# Cardiolipin Biosynthesis CL(12:0/13:0/a-15:0/23:0) (SMP0189701)

Organism: Homo sapiens
Category: Metabolite Pathway / Metabolic

## Description
Cardiolipin (CL) is an important component of the inner mitochondrial membrane where it constitutes about 20% of the total lipid composition. It is essential for the optimal function of numerous enzymes that are involved in mitochondrial energy metabolism (Wikipedia). Cardiolipin biosynthesis occurs mainly in the mitochondria, but there also exists an alternative synthesis route for CDP-diacylglycerol that takes place in the endoplasmic reticulum. This second route may supplement this pathway. All membrane-localized enzymes are coloured dark green in the image. First, dihydroxyacetone phosphate (or glycerone phosphate) from glycolysis is used by the cytosolic enzyme glycerol-3-phosphate dehydrogenase [NAD(+)] to synthesize sn-glycerol 3-phosphate. Second, the mitochondrial outer membrane enzyme glycerol-3-phosphate acyltransferase esterifies an acyl-group to the sn-1 position of sn-glycerol 3-phosphate to form 1-acyl-sn-glycerol 3-phosphate (lysophosphatidic acid or LPA). Third, the enzyme 1-acyl-sn-glycerol-3-phosphate acyltransferase converts LPA into phosphatidic acid (PA or 1,2-diacyl-sn-glycerol 3-phosphate) by esterifying an acyl-group to the sn-2 position of the glycerol backbone. PA is then transferred to the inner mitochondrial membrane to continue cardiolipin synthesis. Fourth, magnesium-dependent phosphatidate cytidylyltransferase catalyzes the conversion of PA into CDP-diacylglycerol. Fifth, CDP-diacylglycerol--glycerol-3-phosphate 3-phosphatidyltransferase synthesizes phosphatidylglycerophosphate (PGP). Sixth, phosphatidylglycerophosphatase and protein-tyrosine phosphatase dephosphorylates PGP to form phosphatidylglycerol (PG). Last, cardiolipin synthase catalyzes the synthesis of cardiolipin by transferring a phosphatidyl group from a second CDP-diacylglycerol to PG. It requires a divalent metal cation cofactor.

## Proteins
Glycerol-3-phosphate dehydrogenase [NAD(+)], cytoplasmic (GPD1, P21695); 1-Acyl-sn-glycerol-3-phosphate acyltransferase epsilon (AGPAT5, Q9NUQ2); Phosphatidate cytidylyltransferase 2 (CDS2, O95674); CDP-diacylglycerol--glycerol-3-phosphate 3-phosphatidyltransferase, mitochondrial (PGS1, Q32NB8); Phosphatidylglycerophosphatase and protein-tyrosine phosphatase 1 (PTPMT1, Q8WUK0); Cardiolipin synthase (CRLS1, Q9UJA2); Glycerol-3-phosphate acyltransferase

## Genes in the diagram
GPAM

## Metabolites
Coenzyme A; Cytidine monophosphate; Cytidine triphosphate; Dihydroxyacetone phosphate; Glycerol 3-phosphate; Hydrogen Ion; Lauroyl-CoA; LysoPA(12:0/0:0); NAD; NADH; PG(16:0/16:0); Phosphate; Pyrophosphate; Tridecanoyl-CoA; Water

## Reactions among these elements
1. Dihydroxyacetone phosphate + NADH => Glycerol 3-phosphate + NAD; enzyme: Glycerol-3-phosphate dehydrogenase [NAD(+)], cytoplasmic (GPD1)
2. Lauroyl-CoA + Glycerol 3-phosphate => Coenzyme A + LysoPA(12:0/0:0); enzyme: Glycerol-3-phosphate acyltransferase (GPAM), glycerol-3-phosphate acyltransferase

## References
PMID 16678169, PMID 21173190, PMID 22409430, PMID 18238778, PMID 16460752, PMID 24549054, PMID 7772607, PMID 14702039, PMID 17974005